Path2Models BMID000000142456: Chloroalkane and chloroalkene degradation
Organism: Pseudomonas stutzeri (strain DSM 4166 / CMT.9.A)
8 reactions and 13 genes.
The model assigns no subsystems; reactions are grouped by the KEGG pathway of their KEGG reaction, so a group may be only a fragment of its pathway. Arrows are two-way because the pipeline did not curate directions.

1. reduced ferredoxin:acetylene oxidoreductase (ATP-hydrolysing) (MNXR10316_i), EC 1.18.6.1
   2 H(+) + reduced ferredoxin + H2O + ATP + acetylene ⇌ oxidized ferredoxin + ADP + phosphate + ethene  (intracellular)
   Genes: PSTAA_1358 or PSTAA_1359 or PSTAA_1360 or PSTAA_1387
   KEGG R05496

2. trans-3-Chloro-2-propene-1-ol:NAD+ oxidoreductase (MNXR15972_i), EC 1.1.1.1
   H(+) + NADH(2-) + trans-3-Chloroallyl aldehyde ⇌ 3-chloroprop-2-en-1-ol + NAD(+)  (intracellular)
   Genes: PSTAA_0825 or PSTAA_1587 or PSTAA_4306
   KEGG R05233

3. cis-3-chloro-2-propene-1-ol:NAD+ oxidoreductase (MNXR15973_i), EC 1.1.1.1
   H(+) + NADH(2-) + cis-3-Chloroallyl aldehyde ⇌ cis-3-chloroprop-2-en-1-ol + NAD(+)  (intracellular)
   Genes: PSTAA_0825 or PSTAA_1587 or PSTAA_4306
   KEGG R05234

4. Chloroacetaldehyde:NAD+ oxidoreductase (MNXR16009_i), EC 1.2.1.-, 1.2.1.3
   2 H(+) + NADH(2-) + chloroacetate ⇌ chloroacetaldehyde + H2O + NAD(+)  (intracellular)
   Genes: PSTAA_2103 or PSTAA_3772 or PSTAA_3997
   KEGG R05286

5. 2-chloroethanol:cytochrome c oxidoreductase (MNXR59819_i), EC 1.1.2.8
   2 H(+) + chloroacetaldehyde + 2 ferrocytochrome c ⇌ 2 ferricytochrome c + 2-chloroethanol  (intracellular)
   Genes: PSTAA_2293 or PSTAA_2299 or PSTAA_3020
   KEGG R05285

6. 2-chloroethanol:cytochrome c oxidoreductase (MNXR61041_i), EC 1.1.2.7
   2 H(+) + 2 a reduced cytochrome cL + chloroacetaldehyde ⇌ 2-chloroethanol + 2 Cytochrome cL  (intracellular)
   Genes: PSTAA_2293 or PSTAA_2299 or PSTAA_3020
   KEGG R09128

7. R05237 (MNXR15975_i), EC 1.2.1.3
   H2O + trans-3-Chloroallyl aldehyde ⇌ 2 H(+) + 3-chloroacrylate  (intracellular)
   Genes: PSTAA_2103 or PSTAA_3772 or PSTAA_3997
   KEGG R05237

8. R05238 (MNXR59811_i), EC 1.2.1.3
   H2O + cis-3-Chloroallyl aldehyde ⇌ 2 H(+) + cis-3-Chloroacrylic acid  (intracellular)
   Genes: PSTAA_2103 or PSTAA_3772 or PSTAA_3997
   KEGG R05238

Genes: PSTAA_1358, PSTAA_1359, PSTAA_1360, PSTAA_1387, PSTAA_0825, PSTAA_1587, PSTAA_4306, PSTAA_2103, PSTAA_3772, PSTAA_3997, PSTAA_2293, PSTAA_2299, PSTAA_3020